One subsystem of E. coli iJR904 (bioasp/meneco-pp), a genome-scale metabolic model of an organism or community that the file does not name: 180 reactions.
The model file names no subsystems; reactions are grouped by the subsystem or pathway that their identifiers have in BiGG, VMH, KEGG or MetaCyc, so a group may be only a fragment of its pathway.

reaction | equation | compartment | EC | gene rule | PMID
1,2 diacylglycerol transport via flipping (periplasm to cytoplasm, n-C14:0) | 1,2-Diacyl-sn-glycerol (ditetradecanoyl, n-C14:0) [periplasm] -> 1,2-Diacyl-sn-glycerol (ditetradecanoyl, n-C14:0) [cytosol] | several | - | - | -
1,2 diacylglycerol transport via flipping (periplasm to cytoplasm, n-C16:0) | 1,2-Diacyl-sn-glycerol (dihexadecanoyl, n-C16:0) [periplasm] -> 1,2-Diacyl-sn-glycerol (dihexadecanoyl, n-C16:0) [cytosol] | several | - | - | -
1,2 diacylglycerol transport via flipping (periplasm to cytoplasm, n-C16:1) | 1,2-Diacyl-sn-glycerol (dihexadec-9-enoyl, n-C16:1) [periplasm] -> 1,2-Diacyl-sn-glycerol (dihexadec-9-enoyl, n-C16:1) [cytosol] | several | - | - | -
1,2 diacylglycerol transport via flipping (periplasm to cytoplasm, n-C18:0) | 1,2-Diacyl-sn-glycerol (dioctadecanoyl, n-C18:0) [periplasm] -> 1,2-Diacyl-sn-glycerol (dioctadecanoyl, n-C18:0) [cytosol] | several | - | - | -
(S)-Propane-1,2-diol facilitated transport (periplasm) | (S)-Propane-1,2-diol [periplasm] <-> (S)-Propane-1,2-diol [cytosol] | several | - | - | -
2-Acyl-sn-glycero-3-phosphatidate (n-C14:0) transporter via facilitated diffusion (periplasm) | 2-tetradecanoyl-sn-glycerol 3-phosphate [periplasm] -> 2-tetradecanoyl-sn-glycerol 3-phosphate [cytosol] | several | - | - | -
2-Acyl-sn-glycero-3-phosphatidate (n-C14:1) transporter via facilitated diffusion (periplasm) | 2-tetradec-7-enoyl-sn-glycerol 3-phosphate [periplasm] -> 2-tetradec-7-enoyl-sn-glycerol 3-phosphate [cytosol] | several | - | - | -
2-Acyl-sn-glycero-3-phosphatidate (n-C16:0) transporter via facilitated diffusion (periplasm) | 2-hexadecanoyl-sn-glycerol 3-phosphate [periplasm] -> 2-hexadecanoyl-sn-glycerol 3-phosphate [cytosol] | several | - | - | -
2-Acyl-sn-glycero-3-phosphatidate (n-C18:0) transporter via facilitated diffusion (periplasm) | 2-octadecanoyl-sn-glycerol 3-phosphate [periplasm] -> 2-octadecanoyl-sn-glycerol 3-phosphate [cytosol] | several | - | - | -
2-Acyl-sn-glycero-3-phosphatidate (n-C18:1) transporter via facilitated diffusion (periplasm) | 2-octadec-11-enoyl-sn-glycerol 3-phosphate [periplasm] -> 2-octadec-11-enoyl-sn-glycerol 3-phosphate [cytosol] | several | - | - | -
2-Acyl-sn-glycero-3-phosphoethanolamine (n-C14:1) transporter via facilitated diffusion (periplasm) | 2-Acyl-sn-glycero-3-phosphoethanolamine (n-C14:1) [periplasm] -> 2-Acyl-sn-glycero-3-phosphoethanolamine (n-C14:1) [cytosol] | several | - | - | -
2-Acyl-sn-glycero-3-phosphoethanolamine (n-C16:0) transporter via facilitated diffusion (periplasm) | 2-Acyl-sn-glycero-3-phosphoethanolamine (n-C16:0) [periplasm] -> 2-Acyl-sn-glycero-3-phosphoethanolamine (n-C16:0) [cytosol] | several | - | - | -
2-Acyl-sn-glycero-3-phosphoethanolamine (n-C16:1) transporter via facilitated diffusion (periplasm) | 2-Acyl-sn-glycero-3-phosphoethanolamine (n-C16:1) [periplasm] -> 2-Acyl-sn-glycero-3-phosphoethanolamine (n-C16:1) [cytosol] | several | - | - | -
2-Acyl-sn-glycero-3-phosphoethanolamine (n-C18:1) transporter via facilitated diffusion (periplasm) | 2-Acyl-sn-glycero-3-phosphoethanolamine (n-C18:1) [periplasm] -> 2-Acyl-sn-glycero-3-phosphoethanolamine (n-C18:1) [cytosol] | several | - | - | -
2-Acyl-sn-glycero-3-phosphoglycerol (n-C14:1) transporter via facilitated diffusion (periplasm) | 2-Acyl-sn-glycero-3-phosphoglycerol (n-C14:1) [periplasm] -> 2-Acyl-sn-glycero-3-phosphoglycerol (n-C14:1) [cytosol] | several | - | - | -
2-Acyl-sn-glycero-3-phosphoglycerol (n-C16:0) transporter via facilitated diffusion (periplasm) | 2-Acyl-sn-glycero-3-phosphoglycerol (n-C16:0) [periplasm] -> 2-Acyl-sn-glycero-3-phosphoglycerol (n-C16:0) [cytosol] | several | - | - | -
2-Acyl-sn-glycero-3-phosphoglycerol (n-C18:0) transporter via facilitated diffusion (periplasm) | 2-Acyl-sn-glycero-3-phosphoglycerol (n-C18:0) [periplasm] -> 2-Acyl-sn-glycero-3-phosphoglycerol (n-C18:0) [cytosol] | several | - | - | -
5-Dehydro-D-gluconate transport via proton symport, reversible (periplasm) | 5-Dehydro-D-gluconate [periplasm] + H+ [periplasm] <-> 5-Dehydro-D-gluconate [cytosol] + H+ [cytosol] | several | - | - | -
N-Acetyl-D-glucosamine transport via PEP:Pyr PTS  (periplasm) | N-Acetyl-D-glucosamine [periplasm] + Phosphoenolpyruvate [cytosol] -> Pyruvate [cytosol] + N-Acetyl-D-glucosamine 6-phosphate [cytosol] | several | - | - | -
Pyruvate reversible transport via proton symport (periplasm) | H+ [periplasm] + Pyruvate [periplasm] <-> Pyruvate [cytosol] + H+ [cytosol] | several | - | - | -
N-acetyl-D-mannosamine transport via PTS  (periplasm) | N-Acetyl-D-mannosamine [periplasm] + Phosphoenolpyruvate [cytosol] -> Pyruvate [cytosol] + N-Acetyl-D-mannosamine 6-phosphate [cytosol] | several | - | - | -
N-acetylmuramate transport via PEP:Pyr PTS (periplasm) | N-Acetylmuramate [periplasm] + Phosphoenolpyruvate [cytosol] -> Pyruvate [cytosol] + N-acetylmuramate 6-phosphate [cytosol] | several | - | - | -
N-acetylneuraminate proton symport (periplasm) | N-Acetylneuraminate [periplasm] + H+ [periplasm] -> H+ [cytosol] + N-Acetylneuraminate [cytosol] | several | - | - | -
Acetate reversible transport via proton symport (periplasm) | Acetate [periplasm] + H+ [periplasm] <-> Acetate [cytosol] + H+ [cytosol] | several | - | - | -
Adenosine transport in via proton symport (periplasm) | Adenosine [periplasm] + H+ [periplasm] -> H+ [cytosol] + Adenosine [cytosol] | several | - | - | -
D-alanyl-D-alanine (DalaDala) transport via ABC system (periplasm) | D-Alanyl-D-alanine [periplasm] + ATP C10H12N5O13P3 [cytosol] + H2O [cytosol] -> ADP C10H12N5O10P2 [cytosol] + H+ [cytosol] + D-Alanyl-D-alanine [cytosol] + Phosphate [cytosol] | several | - | - | -
L-alanine transport via ABC system (periplasm) | ala-L [periplasm] + ATP C10H12N5O13P3 [cytosol] + H2O [cytosol] -> ADP C10H12N5O10P2 [cytosol] + H+ [cytosol] + ala-L [cytosol] + Phosphate [cytosol] | several | - | - | -
L-alanine transport in via proton symport (periplasm) | ala-L [periplasm] + H+ [periplasm] -> H+ [cytosol] + ala-L [cytosol] | several | - | - | -
Allantoin transport in via proton symport (periplasm) | Allantoin [periplasm] + H+ [periplasm] <-> H+ [cytosol] + Allantoin [cytosol] | several | - | - | -
D-allose transport via ABC system (periplasm) | all-D [periplasm] + ATP C10H12N5O13P3 [cytosol] + H2O [cytosol] -> ADP C10H12N5O10P2 [cytosol] + H+ [cytosol] + all-D [cytosol] + Phosphate [cytosol] | several | - | - | -
L-arabinose transport via ABC system (periplasm) | arab-L [periplasm] + ATP C10H12N5O13P3 [cytosol] + H2O [cytosol] -> ADP C10H12N5O10P2 [cytosol] + H+ [cytosol] + Phosphate [cytosol] + arab-L [cytosol] | several | 3.6.3.17 | - | -
L-arabinose transport via proton symport (periplasm) | arab-L [periplasm] + H+ [periplasm] <-> H+ [cytosol] + arab-L [cytosol] | several | - | - | -
L-ascorbate transport via PEP:Pyr PTS (periplasm) | ascb-L [periplasm] + Phosphoenolpyruvate [cytosol] -> Pyruvate [cytosol] + L-ascorbate-6-phosphate [cytosol] | several | - | - | -
L-asparagine transport via ABC system (periplasm) | asn-L [periplasm] + ATP C10H12N5O13P3 [cytosol] + H2O [cytosol] -> ADP C10H12N5O10P2 [cytosol] + H+ [cytosol] + Phosphate [cytosol] + asn-L [cytosol] | several | - | - | -
Arsenite efflux via ATP hydrolysis (periplasm) | Arsenite [cytosol] + ATP C10H12N5O13P3 [cytosol] + H2O [cytosol] -> ADP C10H12N5O10P2 [cytosol] + H+ [cytosol] + Phosphate [cytosol] + Arsenite [periplasm] | several | 3.6.3.16 | - | -
L-aspartate transport via ABC system (periplasm) | asp-L [periplasm] + ATP C10H12N5O13P3 [cytosol] + H2O [cytosol] -> ADP C10H12N5O10P2 [cytosol] + H+ [cytosol] + asp-L [cytosol] + Phosphate [cytosol] | several | 3.6.3.21 | - | -
L-aspartate transport in via proton symport (periplasm) | asp-L [periplasm] + H+ [periplasm] -> H+ [cytosol] + asp-L [cytosol] | several | - | - | -
Beta-alanine transport in via proton symport (periplasm) | ala-B [periplasm] + H+ [periplasm] -> H+ [cytosol] + ala-B [cytosol] | several | - | - | -
Butanesulfonate transport via ABC system (periplasm) | ATP C10H12N5O13P3 [cytosol] + Butanesulfonate [periplasm] + H2O [cytosol] -> Butanesulfonate [cytosol] + ADP C10H12N5O10P2 [cytosol] + H+ [cytosol] + Phosphate [cytosol] | several | - | - | -
L-Cysteinylglycine (Cys-Gly) transport via ABC system (periplasm) | ATP C10H12N5O13P3 [cytosol] + Cys Gly C5H10N2O3S [periplasm] + H2O [cytosol] -> ADP C10H12N5O10P2 [cytosol] + H+ [cytosol] + Cys Gly C5H10N2O3S [cytosol] + Phosphate [cytosol] | several | - | - | -
Choline transport via ABC system (periplasm) | ATP C10H12N5O13P3 [cytosol] + Choline C5H14NO [periplasm] + H2O [cytosol] -> Choline C5H14NO [cytosol] + ADP C10H12N5O10P2 [cytosol] + H+ [cytosol] + Phosphate [cytosol] | several | - | - | -
Choline transport via proton symport (periplasm) | Choline C5H14NO [periplasm] + H+ [periplasm] -> Choline C5H14NO [cytosol] + H+ [cytosol] | several | - | - | -
Coprogen transport via ABC system (periplasm) | ATP C10H12N5O13P3 [cytosol] + Coprogen [periplasm] + H2O [cytosol] -> ADP C10H12N5O10P2 [cytosol] + H+ [cytosol] + Phosphate [cytosol] + Coprogen [cytosol] | several | - | - | -
D-carnitine transport via ABC system (periplasm) | ATP C10H12N5O13P3 [cytosol] + crn-D [periplasm] + H2O [cytosol] -> ADP C10H12N5O10P2 [cytosol] + H+ [cytosol] + crn-D [cytosol] + Phosphate [cytosol] | several | - | - | -
D-carnitine outward transport (H+ antiport) | crn-D [periplasm] + H+ [periplasm] <-> H+ [cytosol] + crn-D [cytosol] | several | - | - | -
L-carnitine outward transport (H+ antiport) | L-Carnitine [periplasm] + H+ [periplasm] <-> H+ [cytosol] + L-Carnitine [cytosol] | several | - | - | -
Crotonobetaine transport via ABC system (periplasm) | ATP C10H12N5O13P3 [cytosol] + Crotonobetaine [periplasm] + H2O [cytosol] -> ADP C10H12N5O10P2 [cytosol] + H+ [cytosol] + Crotonobetaine [cytosol] + Phosphate [cytosol] | several | - | - | -
Cronobetaine outward transport (H+ antiport) | Crotonobetaine [periplasm] + H+ [periplasm] <-> H+ [cytosol] + Crotonobetaine [cytosol] | several | - | - | -
Cytidine transport in via proton symport (periplasm) | Cytidine [periplasm] + H+ [periplasm] -> H+ [cytosol] + Cytidine [cytosol] | several | - | - | -
Deoxyadenosine transport in via proton symport (periplasm) | dad-2 [periplasm] + H+ [periplasm] -> H+ [cytosol] + dad-2 [cytosol] | several | - | - | -
M-diaminopimelic acid ABC transport (periplasm) | Meso-2,6-Diaminoheptanedioate [periplasm] + ATP C10H12N5O13P3 [cytosol] + H2O [cytosol] -> ADP C10H12N5O10P2 [cytosol] + H+ [cytosol] + Phosphate [cytosol] + Meso-2,6-Diaminoheptanedioate [cytosol] | several | - | - | -
Dihydroxyacetone transport via facilitated diffusion (periplasm) | Dihydroxyacetone [periplasm] <-> Dihydroxyacetone [cytosol] | several | - | - | -
Deoxyinosine transport in via proton symport (periplasm) | Deoxyinosine [periplasm] + H+ [periplasm] -> H+ [cytosol] + Deoxyinosine [cytosol] | several | - | - | -
Ethanesulfonate transport via ABC system (periplasm) | ATP C10H12N5O13P3 [cytosol] + Ethanesulfonate [periplasm] + H2O [cytosol] -> ADP C10H12N5O10P2 [cytosol] + H+ [cytosol] + Ethanesulfonate [cytosol] + Phosphate [cytosol] | several | - | - | -
Ethanol reversible transport via proton symport (periplasm) | Ethanol [periplasm] + H+ [periplasm] <-> H+ [cytosol] + Ethanol [cytosol] | several | - | - | -
Fructose-6-phosphate transport via phosphate antiport (periplasm) | D-Fructose 6-phosphate [periplasm] + 2 Phosphate [cytosol] -> 2 Phosphate [periplasm] + D-Fructose 6-phosphate [cytosol] | several | - | - | -
Formate transport via proton symport (uptake only, periplasm) | Formate [periplasm] + H+ [periplasm] -> H+ [cytosol] + Formate [cytosol] | several | - | - | -
Fructoselysine transport via proton symport (periplasm) | Fructoselysine [periplasm] + H+ [periplasm] -> H+ [cytosol] + Fructoselysine [cytosol] | several | - | - | -
D-fructuronate transport via proton symport, reversible (periplasm) | D-Fructuronate [periplasm] + H+ [periplasm] <-> H+ [cytosol] + D-Fructuronate [cytosol] | several | - | - | -
Fructose transport via PEP:Pyr PTS (f6p generating) (periplasm) | D-Fructose [periplasm] + Phosphoenolpyruvate [cytosol] -> Pyruvate [cytosol] + D-Fructose 6-phosphate [cytosol] | several | - | - | -
D-fructose transport via PEP:Pyr PTS (periplasm) | D-Fructose [periplasm] + Phosphoenolpyruvate [cytosol] -> Pyruvate [cytosol] + D-Fructose 1-phosphate [cytosol] | several | - | - | -
Fumarate transport via proton symport (2 H) (periplasm) | Fumarate [periplasm] + 2 H+ [periplasm] -> 2 H+ [cytosol] + Fumarate [cytosol] | several | - | - | -
Succinate:fumarate antiporter (periplasm) | Fumarate [periplasm] + Succinate [cytosol] <-> Succinate [periplasm] + Fumarate [cytosol] | several | - | - | -
Succinate transport via proton symport (2 H) (periplasm) | 2 H+ [periplasm] + Succinate [periplasm] -> Succinate [cytosol] + 2 H+ [cytosol] | several | - | - | -
Citrate transport via succinate antiport (periplasm) | Citrate [periplasm] + Succinate [cytosol] -> Succinate [periplasm] + Citrate [cytosol] | several | - | - | -
Fumarate transport via proton symport (3 H) (periplasm) | Fumarate [periplasm] + 3 H+ [periplasm] -> 3 H+ [cytosol] + Fumarate [cytosol] | several | - | - | -
Sn-glycerol-3-phosphocholine transport via ABC system (periplasm) | ATP C10H12N5O13P3 [cytosol] + Sn-Glycero-3-phosphocholine [periplasm] + H2O [cytosol] -> Sn-Glycero-3-phosphocholine [cytosol] + ADP C10H12N5O10P2 [cytosol] + H+ [cytosol] + Phosphate [cytosol] | several | - | - | -
Sn-glycerol-3-phosphoethanolamine transport via ABC system (periplasm) | ATP C10H12N5O13P3 [cytosol] + Sn-Glycero-3-phosphoethanolamine [periplasm] + H2O [cytosol] -> Sn-Glycero-3-phosphoethanolamine [cytosol] + ADP C10H12N5O10P2 [cytosol] + H+ [cytosol] + Phosphate [cytosol] | several | - | - | -
Sn-glycerol-3-phosphoserine transport via ABC system (periplasm) | ATP C10H12N5O13P3 [cytosol] + Glycerophosphoserine [periplasm] + H2O [cytosol] -> ADP C10H12N5O10P2 [cytosol] + H+ [cytosol] + Phosphate [cytosol] + Glycerophosphoserine [cytosol] | several | - | - | -
L-galactonate transport via proton symport (periplasm) | galctn-L [periplasm] + H+ [periplasm] -> H+ [cytosol] + galctn-L [cytosol] | several | - | - | -
D-galactose transport via ABC system (periplasm) | ATP C10H12N5O13P3 [cytosol] + D-Galactose [periplasm] + H2O [cytosol] -> ADP C10H12N5O10P2 [cytosol] + H+ [cytosol] + D-Galactose [cytosol] + Phosphate [cytosol] | several | 3.6.3.17 | - | -
D-galactose transport in via proton symport (periplasm) | D-Galactose [periplasm] + H+ [periplasm] -> H+ [cytosol] + D-Galactose [cytosol] | several | - | - | -
D-Glucosamine 6-phosphate transport via phosphate antiport (periplasm) | D-Glucosamine 6-phosphate [periplasm] + 2 Phosphate [cytosol] -> D-Glucosamine 6-phosphate [cytosol] + 2 Phosphate [periplasm] | several | - | - | -
D-glucosamine transport via PEP:Pyr PTS (periplasm) | D-Glucosamine [periplasm] + Phosphoenolpyruvate [cytosol] -> Pyruvate [cytosol] + D-Glucosamine 6-phosphate [cytosol] | several | - | - | -
D-gluconate transport via proton symport, reversible (periplasm) | D-Gluconate [periplasm] + H+ [periplasm] <-> H+ [cytosol] + D-Gluconate [cytosol] | several | - | - | -
D-glucuronate transport via proton symport, reversible (periplasm) | D-Glucuronate [periplasm] + H+ [periplasm] <-> H+ [cytosol] + D-Glucuronate [cytosol] | several | - | - | -
D-glucose transport via ABC system (periplasm) | ATP C10H12N5O13P3 [cytosol] + glc-D [periplasm] + H2O [cytosol] -> ADP C10H12N5O10P2 [cytosol] + H+ [cytosol] + Phosphate [cytosol] + glc-D [cytosol] | several | 3.6.3.17 | - | -
D-glucose transport via PEP:Pyr PTS (periplasm) | glc-D [periplasm] + Phosphoenolpyruvate [cytosol] -> Pyruvate [cytosol] + D-Glucose 6-phosphate [cytosol] | several | - | - | -
L-glutamine transport via ABC system (periplasm) | ATP C10H12N5O13P3 [cytosol] + gln-L [periplasm] + H2O [cytosol] -> ADP C10H12N5O10P2 [cytosol] + H+ [cytosol] + Phosphate [cytosol] + gln-L [cytosol] | several | 3.6.3.21 | - | -
L-glutamate transport via proton symport, reversible (periplasm) | glu-L [periplasm] + H+ [periplasm] <-> H+ [cytosol] + glu-L [cytosol] | several | - | - | -
Na+/glutamate symport (periplasm) | glu-L [periplasm] + Sodium [periplasm] -> glu-L [cytosol] + Sodium [cytosol] | several | - | - | -
Glycine betaine transport via ABC system (periplasm) | ATP C10H12N5O13P3 [cytosol] + Glycine betaine [periplasm] + H2O [cytosol] -> ADP C10H12N5O10P2 [cytosol] + H+ [cytosol] + Glycine betaine [cytosol] + Phosphate [cytosol] | several | - | - | -
Glycerol-3-phosphate : phosphate antiporter (periplasm) | Glycerol 3-phosphate [periplasm] + Phosphate [cytosol] -> Phosphate [periplasm] + Glycerol 3-phosphate [cytosol] | several | - | - | -
D-glycerate transport via proton symport, reversible (periplasm) | (R)-Glycerate [periplasm] + H+ [periplasm] <-> H+ [cytosol] + (R)-Glycerate [cytosol] | several | - | - | -
Glycolate transport via proton symport, reversible (periplasm) | Glycolate C2H3O3 [periplasm] + H+ [periplasm] <-> H+ [cytosol] + Glycolate C2H3O3 [cytosol] | several | - | - | -
Glycolate transport via sodium symport (periplasm) | Glycolate C2H3O3 [periplasm] + Sodium [periplasm] -> Sodium [cytosol] + Glycolate C2H3O3 [cytosol] | several | - | - | -
Glycerol transport via channel (periplasm) | Glycerol [cytosol] <-> Glycerol [periplasm] | several | - | - | -
Glycine transport in via proton symport (periplasm) | Glycine [periplasm] + H+ [periplasm] -> H+ [cytosol] + Glycine [cytosol] | several | - | - | -
Glutathione export via ABC system (cytoplasm to periplasm) | ATP C10H12N5O13P3 [cytosol] + Reduced glutathione [cytosol] + H2O [cytosol] -> ADP C10H12N5O10P2 [cytosol] + H+ [cytosol] + Phosphate [cytosol] + Reduced glutathione [periplasm] | several | - | - | -
H2O transport via diffusion (periplasm) | H2O [periplasm] <-> H2O [cytosol] | several | - | - | -
Hydrogen transport diffusion (periplasm) | Hydrogen [periplasm] <-> Hydrogen [cytosol] | several | - | - | -
3-hydroxycinnamic acid transport via proton symport, reversible (periplasm) | 3-hydroxycinnamic acid [periplasm] + H+ [periplasm] <-> H+ [cytosol] + 3-hydroxycinnamic acid [cytosol] | several | - | - | -
Hexanoate transport via proton symport, reversible (periplasm) | H+ [periplasm] + Hexanoate (n-C6:0) [periplasm] <-> Hexanoate (n-C6:0) [cytosol] + H+ [cytosol] | several | - | - | -
L-histidine reversible transport via proton symport (periplasm) | H+ [periplasm] + his-L [periplasm] <-> H+ [cytosol] + his-L [cytosol] | several | - | - | -
L-homoserineserine efflux via proton symport | H+ [periplasm] + hom-L [cytosol] -> H+ [cytosol] + hom-L [periplasm] | several | - | - | -
3-(3-hydroxyphenyl)propionate transport via proton symport, reversible (periplasm) | 3-(3-hydroxy-phenyl)propionate [periplasm] + H+ [periplasm] <-> H+ [cytosol] + 3-(3-hydroxy-phenyl)propionate [cytosol] | several | - | - | -
Indole transport via proton symport, irreversible (periplasm) | H+ [cytosol] + Indole [cytosol] -> Indole [periplasm] + H+ [periplasm] | several | - | - | -
Na+/myo-inositol symporter (periplasm) | Myo-Inositol [periplasm] + Sodium [periplasm] -> Sodium [cytosol] + Myo-Inositol [cytosol] | several | - | - | -
Isethionate transport via ABC system (periplasm) | ATP C10H12N5O13P3 [cytosol] + H2O [cytosol] + Isethionic acid [periplasm] -> ADP C10H12N5O10P2 [cytosol] + H+ [cytosol] + Isethionic acid [cytosol] + Phosphate [cytosol] | several | - | - | -
KDO(2)-lipid IV A transport via ABC system (periplasm) | ATP C10H12N5O13P3 [cytosol] + H2O [cytosol] + KDO(2)-lipid IV(A) [cytosol] -> ADP C10H12N5O10P2 [cytosol] + H+ [cytosol] + Phosphate [cytosol] + KDO(2)-lipid IV(A) [periplasm] | several | - | - | -
L-leucine transport via ABC system (periplasm) | ATP C10H12N5O13P3 [cytosol] + H2O [cytosol] + leu-L [periplasm] -> leu-L [cytosol] + ADP C10H12N5O10P2 [cytosol] + H+ [cytosol] + Phosphate [cytosol] | several | - | - | -
L-lysine transport in via proton symport (periplasm) | H+ [periplasm] + lys-L [periplasm] -> H+ [cytosol] + lys-L [cytosol] | several | - | - | -
L-Lyxose transport via proton symport (periplasm) | H+ [periplasm] + lyx-L [periplasm] -> H+ [cytosol] + lyx-L [cytosol] | several | - | - | -
L-lactate reversible transport via proton symport (periplasm) | H+ [periplasm] + lac-L [periplasm] <-> H+ [cytosol] + lac-L [cytosol] | several | - | - | -
D-Malate transport via proton symport (2 H) (periplasm) | 2 H+ [periplasm] + mal-D [periplasm] -> 2 H+ [cytosol] + mal-D [cytosol] | several | - | - | -
Maltohexaose transport via ABC system (periplasm) | ATP C10H12N5O13P3 [cytosol] + H2O [cytosol] + Maltohexaose [periplasm] -> Maltohexaose [cytosol] + ADP C10H12N5O10P2 [cytosol] + H+ [cytosol] + Phosphate [cytosol] | several | - | - | -
Maltotriose transport via ABC system (periplasm) | ATP C10H12N5O13P3 [cytosol] + H2O [cytosol] + Maltotriose C18H32O16 [periplasm] -> ADP C10H12N5O10P2 [cytosol] + Maltotriose C18H32O16 [cytosol] + H+ [cytosol] + Phosphate [cytosol] | several | 3.6.3 | - | -
Maltotetraose transport via ABC system (periplasm) | ATP C10H12N5O13P3 [cytosol] + H2O [cytosol] + Maltotetraose [periplasm] -> ADP C10H12N5O10P2 [cytosol] + H+ [cytosol] + Maltotetraose [cytosol] + Phosphate [cytosol] | several | 3.6.3 | - | -
Maltose transport via ABC system (periplasm) | ATP C10H12N5O13P3 [cytosol] + H2O [cytosol] + Maltose C12H22O11 [periplasm] -> ADP C10H12N5O10P2 [cytosol] + H+ [cytosol] + Phosphate [cytosol] + Maltose C12H22O11 [cytosol] | several | 3.6.3.19 | - | -
Maltose transport via PEP:Pyr PTS (periplasm) | Maltose C12H22O11 [periplasm] + Phosphoenolpyruvate [cytosol] -> Pyruvate [cytosol] + Maltose 6'-phosphate [cytosol] | several | - | - | -
Malate transport via proton symport (2 H) (periplasm) | 2 H+ [periplasm] + mal-L [periplasm] -> 2 H+ [cytosol] + mal-L [cytosol] | several | - | - | -
Malate transport via proton symport (3 H) (periplasm) | 3 H+ [periplasm] + mal-L [periplasm] -> 3 H+ [cytosol] + mal-L [cytosol] | several | - | - | -
Mannose-6-phosphate transport via phosphate antiport (periplasm) | D-Mannose 6-phosphate [periplasm] + 2 Phosphate [cytosol] -> D-Mannose 6-phosphate [cytosol] + 2 Phosphate [periplasm] | several | - | - | -
2-O-alpha-mannosyl-D-glycerate transport via PEP:Pyr PTS (periplasm) | 2(alpha-D-Mannosyl)-D-glycerate [periplasm] + Phosphoenolpyruvate [cytosol] -> Pyruvate [cytosol] + 2(alpha-D-Mannosyl-6-phosphate)-D-glycerate [cytosol] | several | - | - | -
Melibiose transport in via antiport (periplasm) | H+ [periplasm] + Melibiose C12H22O11 [cytosol] -> H+ [cytosol] + Melibiose C12H22O11 [periplasm] | several | - | - | -
D-methionine transport via ABC system (periplasm) | ATP C10H12N5O13P3 [cytosol] + H2O [cytosol] + met-D [periplasm] -> ADP C10H12N5O10P2 [cytosol] + H+ [cytosol] + Phosphate [cytosol] + met-D [cytosol] | several | - | - | -
L-methionine S-oxide transport via ABC system (periplasm) | ATP C10H12N5O13P3 [cytosol] + H2O [cytosol] + metsox-S-L [periplasm] -> ADP C10H12N5O10P2 [cytosol] + H+ [cytosol] + metsox-S-L [cytosol] + Phosphate [cytosol] | several | - | - | -
L-methionine R-oxide transport via ABC system (periplasm) | ATP C10H12N5O13P3 [cytosol] + H2O [cytosol] + metsox-R-L [periplasm] -> metsox-R-L [cytosol] + ADP C10H12N5O10P2 [cytosol] + H+ [cytosol] + Phosphate [cytosol] | several | - | - | -
L-methionine transport via ABC system (periplasm) | ATP C10H12N5O13P3 [cytosol] + H2O [cytosol] + met-L [periplasm] -> ADP C10H12N5O10P2 [cytosol] + H+ [cytosol] + Phosphate [cytosol] + met-L [cytosol] | several | - | - | -
S-methylmethionine permease (periplasm) | H+ [periplasm] + S-Methyl-L-methionine [periplasm] -> H+ [cytosol] + S-Methyl-L-methionine [cytosol] | several | - | - | -
Mannitol transport via PEP:Pyr PTS (periplasm) | D-Mannitol [periplasm] + Phosphoenolpyruvate [cytosol] -> Pyruvate [cytosol] + D-Mannitol 1-phosphate [cytosol] | several | - | - | -
Manganese (Mn+2) transport in via proton symport (periplasm) | H+ [periplasm] + Manganese [periplasm] -> H+ [cytosol] + Manganese [cytosol] | several | - | - | -
Nicotinic acid uptake (periplasm) | Nicotinate [periplasm] -> Nicotinate [cytosol] | several | - | - | -
NMN permease (periplasm) | NMN C11H14N2O8P [periplasm] -> NMN C11H14N2O8P [cytosol] | several | - | - | -
NMN transport via NMN glycohydrolase (periplasm) | H2O [cytosol] + NMN C11H14N2O8P [periplasm] -> H+ [cytosol] + Alpha-D-Ribose 5-phosphate [cytosol] + Nicotinamide [cytosol] | several | 3.2.2.14 | - | -
Phosphatidate transport via ABC system (n-C12:0, periplasm) | ATP C10H12N5O13P3 [cytosol] + H2O [cytosol] + 1,2-didodecanoyl-sn-glycerol 3-phosphate [cytosol] -> ADP C10H12N5O10P2 [cytosol] + H+ [cytosol] + 1,2-didodecanoyl-sn-glycerol 3-phosphate [periplasm] + Phosphate [cytosol] | several | - | - | -
Phosphatidate transport via ABC system (n-C14:0, periplasm) | ATP C10H12N5O13P3 [cytosol] + H2O [cytosol] + 1,2-ditetradecanoyl-sn-glycerol 3-phosphate [cytosol] -> 1,2-ditetradecanoyl-sn-glycerol 3-phosphate [periplasm] + ADP C10H12N5O10P2 [cytosol] + H+ [cytosol] + Phosphate [cytosol] | several | - | - | -
Phosphatidate transport via ABC system (n-C14:1, periplasm) | ATP C10H12N5O13P3 [cytosol] + H2O [cytosol] + 1,2-ditetradec-7-enoyl-sn-glycerol 3-phosphate [cytosol] -> ADP C10H12N5O10P2 [cytosol] + H+ [cytosol] + 1,2-ditetradec-7-enoyl-sn-glycerol 3-phosphate [periplasm] + Phosphate [cytosol] | several | - | - | -
Phosphatidate transport via ABC system (n-C16:0, periplasm) | ATP C10H12N5O13P3 [cytosol] + H2O [cytosol] + 1,2-dihexadecanoyl-sn-glycerol 3-phosphate [cytosol] -> ADP C10H12N5O10P2 [cytosol] + H+ [cytosol] + Phosphate [cytosol] + 1,2-dihexadecanoyl-sn-glycerol 3-phosphate [periplasm] | several | - | - | -
Phosphatidate transport via ABC system (n-C16:1, periplasm) | ATP C10H12N5O13P3 [cytosol] + H2O [cytosol] + 1,2-dihexadec-9-enoyl-sn-glycerol 3-phosphate [cytosol] -> ADP C10H12N5O10P2 [cytosol] + 1,2-dihexadec-9-enoyl-sn-glycerol 3-phosphate [periplasm] + H+ [cytosol] + Phosphate [cytosol] | several | - | - | -
Phenylacetaldehyde reversible transport via proton symport (periplasm) | H+ [periplasm] + Phenylacetaldehyde [periplasm] <-> H+ [cytosol] + Phenylacetaldehyde [cytosol] | several | - | - | -
Phosphatidylethanolamine transport via ABC system (n-C12:0, periplasm) | ATP C10H12N5O13P3 [cytosol] + H2O [cytosol] + Phosphatidylethanolamine (didodecanoyl, n-C12:0) [cytosol] -> ADP C10H12N5O10P2 [cytosol] + H+ [cytosol] + Phosphate [cytosol] + Phosphatidylethanolamine (didodecanoyl, n-C12:0) [periplasm] | several | - | - | -
Phosphatidylethanolamine transport via ABC system (n-C14:0, periplasm) | ATP C10H12N5O13P3 [cytosol] + H2O [cytosol] + Phosphatidylethanolamine (ditetradecanoyl, n-C14:0) [cytosol] -> ADP C10H12N5O10P2 [cytosol] + H+ [cytosol] + Phosphatidylethanolamine (ditetradecanoyl, n-C14:0) [periplasm] + Phosphate [cytosol] | several | - | - | -
Phosphatidylethanolamine transport via ABC system (n-C16:0, periplasm) | ATP C10H12N5O13P3 [cytosol] + H2O [cytosol] + Phosphatidylethanolamine (dihexadecanoyl, n-C16:0) [cytosol] -> ADP C10H12N5O10P2 [cytosol] + H+ [cytosol] + Phosphate [cytosol] + Phosphatidylethanolamine (dihexadecanoyl, n-C16:0) [periplasm] | several | - | - | -
Phosphatidylethanolamine transport via ABC system (n-C18:0, periplasm) | ATP C10H12N5O13P3 [cytosol] + H2O [cytosol] + Phosphatidylethanolamine (dioctadecanoyl, n-C18:0) [cytosol] -> Phosphatidylethanolamine (dioctadecanoyl, n-C18:0) [periplasm] + ADP C10H12N5O10P2 [cytosol] + H+ [cytosol] + Phosphate [cytosol] | several | - | - | -
Phosphatidylethanolamine transport via ABC system (n-C18:1, periplasm) | ATP C10H12N5O13P3 [cytosol] + H2O [cytosol] + Phosphatidylethanolamine (dioctadec-11-enoyl, n-C18:1) [cytosol] -> ADP C10H12N5O10P2 [cytosol] + H+ [cytosol] + Phosphatidylethanolamine (dioctadec-11-enoyl, n-C18:1) [periplasm] + Phosphate [cytosol] | several | - | - | -
Phosphatidylglycerol transport via ABC system (n-C14:0, periplasm) | ATP C10H12N5O13P3 [cytosol] + H2O [cytosol] + Phosphatidylglycerol (ditetradecanoyl, n-C14:0) [cytosol] -> Phosphatidylglycerol (ditetradecanoyl, n-C14:0) [periplasm] + ADP C10H12N5O10P2 [cytosol] + H+ [cytosol] + Phosphate [cytosol] | several | - | - | -
Phosphatidylglycerol transport via ABC system (n-C16:0, periplasm) | ATP C10H12N5O13P3 [cytosol] + H2O [cytosol] + Phosphatidylglycerol (dihexadecanoyl, n-C16:0) [cytosol] -> ADP C10H12N5O10P2 [cytosol] + H+ [cytosol] + Phosphate [cytosol] + Phosphatidylglycerol (dihexadecanoyl, n-C16:0) [periplasm] | several | - | - | -
Phosphatidylglycerol transport via ABC system (n-C16:1, periplasm) | ATP C10H12N5O13P3 [cytosol] + H2O [cytosol] + Phosphatidylglycerol (dihexadec-9-enoyl, n-C16:1) [cytosol] -> Phosphatidylglycerol (dihexadec-9-enoyl, n-C16:1) [periplasm] + ADP C10H12N5O10P2 [cytosol] + H+ [cytosol] + Phosphate [cytosol] | several | - | - | -
Phosphatidylglycerol transport via ABC system (n-C18:0, periplasm) | ATP C10H12N5O13P3 [cytosol] + H2O [cytosol] + Phosphatidylglycerol (dioctadecanoyl, n-C18:0) [cytosol] -> ADP C10H12N5O10P2 [cytosol] + H+ [cytosol] + Phosphatidylglycerol (dioctadecanoyl, n-C18:0) [periplasm] + Phosphate [cytosol] | several | - | - | -
Phosphatidylglycerol transport via ABC system (n-C18:1, periplasm) | ATP C10H12N5O13P3 [cytosol] + H2O [cytosol] + Phosphatidylglycerol (dioctadec-11-enoyl, n-C18:1) [cytosol] -> ADP C10H12N5O10P2 [cytosol] + Phosphatidylglycerol (dioctadec-11-enoyl, n-C18:1) [periplasm] + H+ [cytosol] + Phosphate [cytosol] | several | - | - | -
Phosphatidylglycerophosphate transport via ABC system (n-C12:0, periplasm) | ATP C10H12N5O13P3 [cytosol] + H2O [cytosol] + Phosphatidylglycerophosphate (didodecanoyl, n-C12:0) [cytosol] -> Phosphatidylglycerophosphate (didodecanoyl, n-C12:0) [periplasm] + ADP C10H12N5O10P2 [cytosol] + H+ [cytosol] + Phosphate [cytosol] | several | - | - | -
Phosphatidylglycerophosphate transport via ABC system (n-C16:0, periplasm) | ATP C10H12N5O13P3 [cytosol] + H2O [cytosol] + Phosphatidylglycerophosphate (dihexadecanoyl, n-C16:0) [cytosol] -> ADP C10H12N5O10P2 [cytosol] + Phosphatidylglycerophosphate (dihexadecanoyl, n-C16:0) [periplasm] + H+ [cytosol] + Phosphate [cytosol] | several | - | - | -
Phosphatidylglycerophosphate transport via ABC system (n-C18:0, periplasm) | ATP C10H12N5O13P3 [cytosol] + H2O [cytosol] + Phosphatidylglycerophosphate (dioctadecanoyl, n-C18:0) [cytosol] -> ADP C10H12N5O10P2 [cytosol] + Phosphatidylglycerophosphate (dioctadecanoyl, n-C18:0) [periplasm] + H+ [cytosol] + Phosphate [cytosol] | several | - | - | -
Phosphatidylglycerophosphate transport via ABC system (n-C18:1, periplasm) | ATP C10H12N5O13P3 [cytosol] + H2O [cytosol] + Phosphatidylglycerophosphate (dioctadec-11-enoyl, n-C18:1) [cytosol] -> ADP C10H12N5O10P2 [cytosol] + H+ [cytosol] + Phosphatidylglycerophosphate (dioctadec-11-enoyl, n-C18:1) [periplasm] + Phosphate [cytosol] | several | - | - | -
Protoheme transport via ABC system (periplasm) | ATP C10H12N5O13P3 [cytosol] + H2O [cytosol] + Protoheme C34H30FeN4O4 [cytosol] -> ADP C10H12N5O10P2 [cytosol] + H+ [cytosol] + Protoheme C34H30FeN4O4 [periplasm] + Phosphate [cytosol] | several | 3.6.3.41 | - | -
L-phenylalanine reversible transport via proton symport (periplasm) | H+ [periplasm] + phe-L [periplasm] <-> H+ [cytosol] + phe-L [cytosol] | several | - | - | -
Propanal transport via channel (periplasm) | Propanal [cytosol] <-> Propanal [periplasm] | several | - | - | -
Na+/Propionate symporter (periplasm) | Sodium [periplasm] + Propionate (n-C3:0) [periplasm] -> Sodium [cytosol] + Propionate (n-C3:0) [cytosol] | several | - | - | -
L-proline transport via ABC system (periplasm) | ATP C10H12N5O13P3 [cytosol] + H2O [cytosol] + pro-L [periplasm] -> ADP C10H12N5O10P2 [cytosol] + pro-L [cytosol] + H+ [cytosol] + Phosphate [cytosol] | several | - | - | -
Psicoselysine transport via proton symport (periplasm) | H+ [periplasm] + Psicoselysine [periplasm] -> Psicoselysine [cytosol] + H+ [cytosol] | several | - | - | -
Putrescine/ornithine antiporter (periplasm) | Ornithine [cytosol] + Putrescine [periplasm] <-> Putrescine [cytosol] + Ornithine [periplasm] | several | - | - | -
Arginine/ornithine antiporter (periplasm) | arg-L [periplasm] + Ornithine [cytosol] <-> Ornithine [periplasm] + arg-L [cytosol] | several | - | - | -
L-arginine transport out via proton antiport (cytoplasm to periplasm) | arg-L [cytosol] + H+ [periplasm] -> H+ [cytosol] + arg-L [periplasm] | several | - | - | -
L-arginine transport via ABC system (periplasm) | arg-L [periplasm] + ATP C10H12N5O13P3 [cytosol] + H2O [cytosol] -> ADP C10H12N5O10P2 [cytosol] + H+ [cytosol] + arg-L [cytosol] + Phosphate [cytosol] | several | 3.6.3.21 | - | -
Putrescine transport via ABC system (periplasm) | ATP C10H12N5O13P3 [cytosol] + H2O [cytosol] + Putrescine [periplasm] -> Putrescine [cytosol] + ADP C10H12N5O10P2 [cytosol] + H+ [cytosol] + Phosphate [cytosol] | several | 3.6.3.31 | - | -
Putrescine transport in via proton symport | H+ [periplasm] + Putrescine [periplasm] -> Putrescine [cytosol] + H+ [cytosol] | several | - | - | -
D-ribose transport via ABC system (periplasm) | ATP C10H12N5O13P3 [cytosol] + H2O [cytosol] + rib-D [periplasm] -> ADP C10H12N5O10P2 [cytosol] + H+ [cytosol] + rib-D [cytosol] + Phosphate [cytosol] | several | 3.6.3.17 | - | -
D-sorbitol transport via PEP:Pyr PTS (periplasm) | Phosphoenolpyruvate [cytosol] + sbt-D [periplasm] -> D-Sorbitol 6-phosphate [cytosol] + Pyruvate [cytosol] | several | - | - | -
L-serine reversible transport via proton symport (periplasm) | H+ [periplasm] + ser-L [periplasm] <-> H+ [cytosol] + ser-L [cytosol] | several | - | - | -
L-serine via sodium symport (periplasm) | Sodium [periplasm] + ser-L [periplasm] -> Sodium [cytosol] + ser-L [cytosol] | several | - | - | -
Spermidine transport via ABC system (periplasm) | ATP C10H12N5O13P3 [cytosol] + H2O [cytosol] + Spermidine [periplasm] -> ADP C10H12N5O10P2 [cytosol] + H+ [cytosol] + Spermidine [cytosol] + Phosphate [cytosol] | several | 3.6.3.31 | - | -
Thiol:disulfide reductase (DsbC) | Protein disulfide isomerase II (oxidized) [periplasm] + Fused thiol:disulfide interchange protein (reduced) [cytosol] -> Fused thiol:disulfide interchange protein (oxidized) [cytosol] + Protein disulfide isomerase II (reduced) [periplasm] | several | - | - | -
Thymidine transport in via proton symport (periplasm) | H+ [periplasm] + Thymidine C10H14N2O5 [periplasm] -> Thymidine C10H14N2O5 [cytosol] + H+ [cytosol] | several | - | - | -
Thiamine transport via ABC system (periplasm) | ATP C10H12N5O13P3 [cytosol] + H2O [cytosol] + Thiamin [periplasm] -> ADP C10H12N5O10P2 [cytosol] + H+ [cytosol] + Thiamin [cytosol] + Phosphate [cytosol] | several | - | - | -
Thymine transport out via proton antiport (periplasm) | H+ [periplasm] + Thymine C5H6N2O2 [cytosol] -> Thymine C5H6N2O2 [periplasm] + H+ [cytosol] | several | - | - | -
Trehalose transport via PEP:Pyr PTS (periplasm) | Phosphoenolpyruvate [cytosol] + Trehalose [periplasm] -> Alpha,alpha'-Trehalose 6-phosphate [cytosol] + Pyruvate [cytosol] | several | 2.7.1.69 | - | -
L-tryptophan reversible transport via proton symport (periplasm) | H+ [periplasm] + trp-L [periplasm] <-> trp-L [cytosol] + H+ [cytosol] | several | - | - | -
Uracil transport in via proton symport (periplasm) | H+ [periplasm] + Uracil [periplasm] -> H+ [cytosol] + Uracil [cytosol] | several | - | - | -
Urea transport via facilitate diffusion (periplasm) | Urea CH4N2O [periplasm] <-> Urea CH4N2O [cytosol] | several | - | - | -
Uridine transport in via proton symport (periplasm) | H+ [periplasm] + Uridine [periplasm] -> H+ [cytosol] + Uridine [cytosol] | several | - | - | -
Xanthine transport in via proton symport (periplasm) | H+ [periplasm] + Xanthine [periplasm] -> H+ [cytosol] + Xanthine [cytosol] | several | - | - | -
Xanthosine transport via proton symport (periplasm) | H+ [periplasm] + Xanthosine [periplasm] <-> H+ [cytosol] + Xanthosine [cytosol] | several | - | - | -
D-xylose transport via ABC system (periplasm) | ATP C10H12N5O13P3 [cytosol] + H2O [cytosol] + xyl-D [periplasm] -> ADP C10H12N5O10P2 [cytosol] + H+ [cytosol] + xyl-D [cytosol] + Phosphate [cytosol] | several | - | - | -
L-cysteine export via ABC system (cytoplasm to periplasm) | ATP C10H12N5O13P3 [cytosol] + cys-L [cytosol] + H2O [cytosol] -> ADP C10H12N5O10P2 [cytosol] + H+ [cytosol] + cys-L [periplasm] + Phosphate [cytosol] | several | 3.6.3.21 | - | -
L-cysteine uptake via ABC system (periplasm) | ATP C10H12N5O13P3 [cytosol] + cys-L [periplasm] + H2O [cytosol] -> ADP C10H12N5O10P2 [cytosol] + H+ [cytosol] + cys-L [cytosol] + Phosphate [cytosol] | several | 3.6.3.21 | - | -
Lactose transport via proton aniport (periplasm) | H+ [periplasm] + Lactose C12H22O11 [cytosol] -> H+ [cytosol] + Lactose C12H22O11 [periplasm] | several | - | - | -
Lactose transport via proton symport (periplasm) | H+ [periplasm] + Lactose C12H22O11 [periplasm] <-> H+ [cytosol] + Lactose C12H22O11 [cytosol] | several | - | - | -
L-threonine efflux transport via proton antiport (periplasm) | H+ [periplasm] + thr-L [cytosol] -> H+ [cytosol] + thr-L [periplasm] | several | - | - | -
L-threonine reversible transport via proton symport (periplasm) | H+ [periplasm] + thr-L [periplasm] <-> thr-L [cytosol] + H+ [cytosol] | several | - | - | -

Subsystem: Transport, Inner Membrane